tRNA charging in Clostridium sp.
Subsystem of Generated by homology with MetaCyc database (JunGeng/Microbiota-D3), a genome-scale metabolic model of Clostridium sp.. It holds 16 reactions and 18 genes.

1. lysinemdashtRNA ligase, EC 6.1.1.6
   ATP + L-lysine + LYS-tRNAs → AMP + Charged-LYS-tRNAs + diphosphate  (system)
   Genes: WP_008400182.1
   Rhea 20793; KEGG R03658

2. valinemdashtRNA ligase, EC 6.1.1.9
   ATP + L-valine + VAL-tRNAs → AMP + Charged-VAL-tRNAs + diphosphate  (system)
   Genes: WP_044945721.1
   Rhea 10705; KEGG R03665

3. histidinemdashtRNA ligase, EC 6.1.1.21
   ATP + L-histidine + HIS-tRNAs → AMP + Charged-HIS-tRNAs + diphosphate  (system)
   Genes: WP_008401761.1
   Rhea 17314; KEGG R03655

4. threoninemdashtRNA ligase, EC 6.1.1.3
   ATP + L-threonine + THR-tRNAs → AMP + Charged-THR-tRNAs + diphosphate  (system)
   Genes: WP_008402695.1
   Rhea 24625; KEGG R03663

5. glutamatemdashtRNA ligase;glutamyl-tRNAGlu synthetase, EC 6.1.1.17
   ATP + L-glutamate + GLT-tRNAs → AMP + Charged-GLT-tRNAs + diphosphate  (system)
   Genes: WP_044944570.1
   Rhea 23541; KEGG R05578

6. isoleucinemdashtRNA ligase, EC 6.1.1.5
   ATP + L-isoleucine + ILE-tRNAs → AMP + Charged-ILE-tRNAs + diphosphate  (system)
   Genes: WP_008402373.1
   Rhea 11061; KEGG R03656

7. tryptophanmdashtRNA ligase, EC 6.1.1.2
   ATP + L-tryptophan + TRP-tRNAs → AMP + Charged-TRP-tRNAs + diphosphate  (system)
   Genes: WP_008402142.1
   Rhea 24081; KEGG R03664

8. glutaminyl-tRNA synthetase;glutaminemdashtRNA ligase, EC 6.1.1.18
   ATP + L-glutamine + GLN-tRNAs → AMP + Charged-GLN-tRNAs + diphosphate  (system)
   Genes: WP_044946142.1
   Rhea 20122; KEGG R03652

9. aspartyl-tRNAAsp synthetase;aspartatemdashtRNA ligase;aspartyl-tRNA synthetase, EC 6.1.1.12
   ASP-tRNAs + ATP + L-aspartate → AMP + Charged-ASP-tRNAs + diphosphate  (system)
   Genes: WP_008401762.1 or WP_021943673.1
   Rhea 19650; KEGG R05577

10. alaninemdashtRNA ligase, EC 6.1.1.7
   ALA-tRNAs + ATP + L-alanine → AMP + Charged-ALA-tRNAs + diphosphate  (system)
   Genes: WP_008400814.1
   Rhea 12541; KEGG R03038

11. phenylalaninemdashtRNA ligase, EC 6.1.1.20
   ATP + L-phenylalanine + PHE-tRNAs → AMP + Charged-PHE-tRNAs + diphosphate  (system)
   Genes: WP_008401280.1 or WP_008401281.1
   Rhea 19414; KEGG R03660

12. leucinemdashtRNA ligase, EC 6.1.1.4
   ATP + L-leucine + LEU-tRNAs → AMP + Charged-LEU-tRNAs + diphosphate  (system)
   Genes: WP_008403056.1
   Rhea 11689; KEGG R03657

13. tyrosinemdashtRNA ligase, EC 6.1.1.1
   ATP + L-tyrosine + TYR-tRNAs → AMP + Charged-TYR-tRNAs + diphosphate  (system)
   Genes: WP_021943639.1
   Rhea 10221; KEGG R02918

14. L-serine:tRNASer ligase (AMP-forming);seryl-tRNAser synthetase, EC 6.1.1.11
   ATP + L-serine + SER-tRNAs → AMP + Charged-SER-tRNAs + diphosphate  (system)
   Genes: WP_008401686.1
   Rhea 12293; KEGG R03662

15. cysteinemdashtRNA ligase, EC 6.1.1.16
   ATP + L-cysteine + CYS-tRNAs → AMP + Charged-CYS-tRNAs + diphosphate  (system)
   Genes: WP_008401607.1
   Rhea 17774; KEGG R03650

16. argininemdashtRNA ligase, EC 6.1.1.19
   L-arginine + ARG-tRNAs + ATP → AMP + Charged-ARG-tRNAs + diphosphate  (system)
   Genes: WP_008401695.1
   Rhea 20302; KEGG R03646

Genes: WP_008400182.1, WP_044945721.1, WP_008401761.1, WP_008402695.1, WP_044944570.1, WP_008402373.1, WP_008402142.1, WP_044946142.1, WP_008401762.1, WP_021943673.1, WP_008400814.1, WP_008401280.1, WP_008401281.1, WP_008403056.1, WP_021943639.1, WP_008401686.1, WP_008401607.1, WP_008401695.1